Ornithine degradation (cytosolic) in Homo sapiens
Subsystem of S1SBMLmodel (Benjamin-Reyes-S/MitoCore-curation-workflow), a genome-scale metabolic model of Homo sapiens. It holds 6 reactions and 4 genes.

- H [cytosol] + L-Ornithine [cytosol] + 0.00362906 prot_pool pseudometabolite for unmeasured proteins [autoPACMEN] -> CO2 [cytosol] + Putrescine [cytosol]. ORNDC L-Ornithine --> Putrescine + CO2 (EC 4.1.1.17), encoded by ODC1.
- H2O [cytosol] + Oxygen [cytosol] + Putrescine [cytosol] + 0.000204891 prot_pool pseudometabolite for unmeasured proteins [autoPACMEN] -> Hydrogen peroxide [cytosol] + Ammonia [cytosol] + 4-Aminobutyraldehyde [cytosol]. PTRCOX1 Putrescine + Oxygen + H2O --> 4-Aminobutyraldehyde + Ammonia + Hydrogen peroxide (EC 1.4.3.22), encoded by AOC1.
- H2O [cytosol] + NADP [cytosol] + 4-Aminobutyraldehyde [cytosol] + 6.53595e-05 Pseudo-metabolite of protein ENSG00000164904 [sMOMENT] + 0.00382268 prot_pool pseudometabolite for unmeasured proteins [autoPACMEN] -> 2 H [cytosol] + NADPH [cytosol] + 4-Aminobutanoate [cytosol] + arm reaction metabolite for splitting of r0464c_MitoCore [sMOMENT]. r0464c MitoCore 4-Aminobutyraldehyde + NADP+ + H2O --> 4-Aminobutanoate + NADPH + H+ (EC 1.2.1.3), encoded by ALDH7A1.
- H2O [cytosol] + NADP [cytosol] + 4-Aminobutyraldehyde [cytosol] + 6.53595e-05 Pseudo-metabolite of protein ENSG00000143149 [sMOMENT] + 0.00351647 prot_pool pseudometabolite for unmeasured proteins [autoPACMEN] -> 2 H [cytosol] + NADPH [cytosol] + 4-Aminobutanoate [cytosol] + arm reaction metabolite for splitting of r0464c_MitoCore [sMOMENT]. r0464c MitoCore 4-Aminobutyraldehyde + NADP+ + H2O --> 4-Aminobutanoate + NADPH + H+ (EC 1.2.1.3), encoded by ALDH9A1.
- H2O [cytosol] + NAD [cytosol] + 4-Aminobutyraldehyde [cytosol] + 6.53595e-05 Pseudo-metabolite of protein ENSG00000164904 [sMOMENT] + 0.00382268 prot_pool pseudometabolite for unmeasured proteins [autoPACMEN] -> 2 H [cytosol] + NADH [cytosol] + 4-Aminobutanoate [cytosol] + arm reaction metabolite for splitting of ABUTD [sMOMENT]. ABUTD 4-Aminobutyraldehyde + NAD+ + H2O --> 4-Aminobutanoate + NADH + H+ (EC 1.2.1.3), encoded by ALDH7A1.
- H2O [cytosol] + NAD [cytosol] + 4-Aminobutyraldehyde [cytosol] + 6.53595e-05 Pseudo-metabolite of protein ENSG00000143149 [sMOMENT] + 0.00351647 prot_pool pseudometabolite for unmeasured proteins [autoPACMEN] -> 2 H [cytosol] + NADH [cytosol] + 4-Aminobutanoate [cytosol] + arm reaction metabolite for splitting of ABUTD [sMOMENT]. ABUTD 4-Aminobutyraldehyde + NAD+ + H2O --> 4-Aminobutanoate + NADH + H+ (EC 1.2.1.3), encoded by ALDH9A1.

Genes: ODC1, AOC1, ALDH7A1, ALDH9A1